ecHuman-isozyme (HanhanXioyoge/ECOMAP): Reactions with no subsystem (part 42 of 103)
Organism: Homo sapiens
23914 reactions and 2328 genes.

10015. MAR00433_EXP_5, EC 6.2.1.3
   (13Z,16Z)-docosadienoic acid + ATP + CoA → (13Z,16Z)-docosadienoyl-CoA + AMP + PPi  (cytosol)
   Genes: SLC27A2

10016. MAR00433_EXP_6, EC 6.2.1.3
   (13Z,16Z)-docosadienoic acid + ATP + CoA → (13Z,16Z)-docosadienoyl-CoA + AMP + PPi  (cytosol)
   Genes: ACSL1

10017. MAR00433_EXP_7, EC 6.2.1.3
   (13Z,16Z)-docosadienoic acid + ATP + CoA → (13Z,16Z)-docosadienoyl-CoA + AMP + PPi  (cytosol)
   Genes: ACSL6

10018. MAR00433_EXP_8, EC 6.2.1.3
   (13Z,16Z)-docosadienoic acid + ATP + CoA → (13Z,16Z)-docosadienoyl-CoA + AMP + PPi  (cytosol)
   Genes: ACSL5

10019. MAR02436_EXP_2, EC 1.3.1.93
   H+ + NADPH + trans,cis,cis-2,13,16-docasatrienoyl-CoA → (13Z,16Z)-docosadienoyl-CoA + NADP+  (cytosol)
   Genes: TECRL

10020. MAR02435_EXP_2, EC 4.2.1.134
   (3S)-hydroxy-docasa-cis,cis-13,16-dienoyl-CoA → H2O + trans,cis,cis-2,13,16-docasatrienoyl-CoA  (cytosol)
   Genes: HIGD2A

10021. MAR02435_EXP_3, EC 4.2.1.134
   (3S)-hydroxy-docasa-cis,cis-13,16-dienoyl-CoA → H2O + trans,cis,cis-2,13,16-docasatrienoyl-CoA  (cytosol)
   Genes: HACD1

10022. MAR02435_EXP_4, EC 4.2.1.134
   (3S)-hydroxy-docasa-cis,cis-13,16-dienoyl-CoA → H2O + trans,cis,cis-2,13,16-docasatrienoyl-CoA  (cytosol)
   Genes: HACD4

10023. MAR02435_EXP_5, EC 4.2.1.134
   (3S)-hydroxy-docasa-cis,cis-13,16-dienoyl-CoA → H2O + trans,cis,cis-2,13,16-docasatrienoyl-CoA  (cytosol)
   Genes: HACD2

10024. MAR00429_EXP_5, EC 6.2.1.3
   (11Z,14Z)-eicosadienoic acid + ATP + CoA → (11Z,14Z)-eicosadienoyl-CoA + AMP + PPi  (cytosol)
   Genes: SLC27A2

10025. MAR00429_EXP_6, EC 6.2.1.3
   (11Z,14Z)-eicosadienoic acid + ATP + CoA → (11Z,14Z)-eicosadienoyl-CoA + AMP + PPi  (cytosol)
   Genes: ACSL1

10026. MAR00429_EXP_7, EC 6.2.1.3
   (11Z,14Z)-eicosadienoic acid + ATP + CoA → (11Z,14Z)-eicosadienoyl-CoA + AMP + PPi  (cytosol)
   Genes: ACSL6

10027. MAR00429_EXP_8, EC 6.2.1.3
   (11Z,14Z)-eicosadienoic acid + ATP + CoA → (11Z,14Z)-eicosadienoyl-CoA + AMP + PPi  (cytosol)
   Genes: ACSL5

10028. MAR00289_EXP_4, EC 6.2.1.3
   (13Z)-eicosenoic acid + ATP + CoA → (13Z)-eicosenoyl-CoA + AMP + PPi  (cytosol)
   Genes: ACSBG2

10029. MAR00289_EXP_5, EC 6.2.1.3
   (13Z)-eicosenoic acid + ATP + CoA → (13Z)-eicosenoyl-CoA + AMP + PPi  (cytosol)
   Genes: SLC27A2

10030. MAR00289_EXP_6, EC 6.2.1.3
   (13Z)-eicosenoic acid + ATP + CoA → (13Z)-eicosenoyl-CoA + AMP + PPi  (cytosol)
   Genes: ACSL1

10031. MAR00289_EXP_7, EC 6.2.1.3
   (13Z)-eicosenoic acid + ATP + CoA → (13Z)-eicosenoyl-CoA + AMP + PPi  (cytosol)
   Genes: ACSL6

10032. MAR00289_EXP_8, EC 6.2.1.3
   (13Z)-eicosenoic acid + ATP + CoA → (13Z)-eicosenoyl-CoA + AMP + PPi  (cytosol)
   Genes: ACSL5

10033. MAR00255_EXP_6, EC 6.2.1.3
   (13Z)-octadecenoic acid + ATP + CoA → (13Z)-octadecenoyl-CoA + AMP + PPi  (cytosol)
   Genes: ACSL1

10034. MAR00255_EXP_7, EC 6.2.1.3
   (13Z)-octadecenoic acid + ATP + CoA → (13Z)-octadecenoyl-CoA + AMP + PPi  (cytosol)
   Genes: ACSL6

10035. MAR00255_EXP_8, EC 6.2.1.3
   (13Z)-octadecenoic acid + ATP + CoA → (13Z)-octadecenoyl-CoA + AMP + PPi  (cytosol)
   Genes: ACSL5

10036. MAR00425_EXP_3, EC 6.2.1.3
   (4Z,7Z,10Z,13Z,16Z)-DPA + ATP + CoA → (4Z,7Z,10Z,13Z,16Z)-docosapentaenoyl-CoA + AMP + PPi  (cytosol)
   Genes: ACSL3

10037. MAR00425_EXP_4, EC 6.2.1.3
   (4Z,7Z,10Z,13Z,16Z)-DPA + ATP + CoA → (4Z,7Z,10Z,13Z,16Z)-docosapentaenoyl-CoA + AMP + PPi  (cytosol)
   Genes: ACSBG2

10038. MAR00425_EXP_5, EC 6.2.1.3
   (4Z,7Z,10Z,13Z,16Z)-DPA + ATP + CoA → (4Z,7Z,10Z,13Z,16Z)-docosapentaenoyl-CoA + AMP + PPi  (cytosol)
   Genes: SLC27A2

10039. MAR00425_EXP_6, EC 6.2.1.3
   (4Z,7Z,10Z,13Z,16Z)-DPA + ATP + CoA → (4Z,7Z,10Z,13Z,16Z)-docosapentaenoyl-CoA + AMP + PPi  (cytosol)
   Genes: ACSL1

10040. MAR00425_EXP_7, EC 6.2.1.3
   (4Z,7Z,10Z,13Z,16Z)-DPA + ATP + CoA → (4Z,7Z,10Z,13Z,16Z)-docosapentaenoyl-CoA + AMP + PPi  (cytosol)
   Genes: ACSL6

10041. MAR00425_EXP_8, EC 6.2.1.3
   (4Z,7Z,10Z,13Z,16Z)-DPA + ATP + CoA → (4Z,7Z,10Z,13Z,16Z)-docosapentaenoyl-CoA + AMP + PPi  (cytosol)
   Genes: ACSL5

10042. MAR00267_EXP_6, EC 6.2.1.3
   ATP + CoA + elaidate → (9E)-octadecenoyl-CoA + AMP + PPi  (cytosol)
   Genes: ACSL1

10043. MAR00267_EXP_7, EC 6.2.1.3
   ATP + CoA + elaidate → (9E)-octadecenoyl-CoA + AMP + PPi  (cytosol)
   Genes: ACSL6

10044. MAR00267_EXP_8, EC 6.2.1.3
   ATP + CoA + elaidate → (9E)-octadecenoyl-CoA + AMP + PPi  (cytosol)
   Genes: ACSL5

10045. Fatty-Acid- Coenzyme A Ligase, EC 6.2.1.3
   ATP + CoA + elaidate → (2E)-octadecenoyl-CoA + AMP + PPi  (cytosol)
   Genes: ACSL1

10046. MAR02345_EXP_2, EC 1.3.1.93
   H+ + NADPH + trans,cis-2,13-eicosadienoyl-CoA → (13Z)-eicosenoyl-CoA + NADP+  (cytosol)
   Genes: TECRL

10047. MAR02344_EXP_2, EC 4.2.1.134
   3(S)-hydroxy-13-cis-eicosenoyl-CoA → H2O + trans,cis-2,13-eicosadienoyl-CoA  (cytosol)
   Genes: HIGD2A

10048. MAR02344_EXP_3, EC 4.2.1.134
   3(S)-hydroxy-13-cis-eicosenoyl-CoA → H2O + trans,cis-2,13-eicosadienoyl-CoA  (cytosol)
   Genes: HACD1

10049. MAR02344_EXP_4, EC 4.2.1.134
   3(S)-hydroxy-13-cis-eicosenoyl-CoA → H2O + trans,cis-2,13-eicosadienoyl-CoA  (cytosol)
   Genes: HACD4

10050. MAR02344_EXP_5, EC 4.2.1.134
   3(S)-hydroxy-13-cis-eicosenoyl-CoA → H2O + trans,cis-2,13-eicosadienoyl-CoA  (cytosol)
   Genes: HACD2

10051. MAR00259_EXP_6, EC 6.2.1.3
   ATP + cis-vaccenic acid + CoA → AMP + cis-vaccenoyl-CoA + PPi  (cytosol)
   Genes: ACSL1

10052. MAR00259_EXP_7, EC 6.2.1.3
   ATP + cis-vaccenic acid + CoA → AMP + cis-vaccenoyl-CoA + PPi  (cytosol)
   Genes: ACSL6

10053. MAR00259_EXP_8, EC 6.2.1.3
   ATP + cis-vaccenic acid + CoA → AMP + cis-vaccenoyl-CoA + PPi  (cytosol)
   Genes: ACSL5

10054. MAR00245_EXP_6, EC 6.2.1.3
   9-heptadecylenic acid + ATP + CoA → 9-heptadecenoyl-CoA + AMP + PPi  (cytosol)
   Genes: ACSL1

10055. MAR00245_EXP_7, EC 6.2.1.3
   9-heptadecylenic acid + ATP + CoA → 9-heptadecenoyl-CoA + AMP + PPi  (cytosol)
   Genes: ACSL6

10056. MAR00245_EXP_8, EC 6.2.1.3
   9-heptadecylenic acid + ATP + CoA → 9-heptadecenoyl-CoA + AMP + PPi  (cytosol)
   Genes: ACSL5

10057. MAR00327_EXP_3, EC 6.2.1.3
   ATP + CoA + tricosanoic acid → AMP + PPi + tricosanoyl-CoA  (cytosol)
   Genes: ACSL3

10058. MAR00327_EXP_4, EC 6.2.1.3
   ATP + CoA + tricosanoic acid → AMP + PPi + tricosanoyl-CoA  (cytosol)
   Genes: ACSBG2

10059. MAR00327_EXP_5, EC 6.2.1.3
   ATP + CoA + tricosanoic acid → AMP + PPi + tricosanoyl-CoA  (cytosol)
   Genes: SLC27A2

10060. MAR00327_EXP_6, EC 6.2.1.3
   ATP + CoA + tricosanoic acid → AMP + PPi + tricosanoyl-CoA  (cytosol)
   Genes: ACSL1

10061. MAR00327_EXP_7, EC 6.2.1.3
   ATP + CoA + tricosanoic acid → AMP + PPi + tricosanoyl-CoA  (cytosol)
   Genes: ACSL6

10062. MAR00327_EXP_8, EC 6.2.1.3
   ATP + CoA + tricosanoic acid → AMP + PPi + tricosanoyl-CoA  (cytosol)
   Genes: ACSL5

10063. MAR02269_EXP_2, EC 4.2.1.134
   3-hydroxytricosanoyl-CoA → (2E)-tricosenoyl-CoA + H2O  (cytosol)
   Genes: HIGD2A

10064. MAR02269_EXP_3, EC 4.2.1.134
   3-hydroxytricosanoyl-CoA → (2E)-tricosenoyl-CoA + H2O  (cytosol)
   Genes: HACD1

10065. MAR02269_EXP_4, EC 4.2.1.134
   3-hydroxytricosanoyl-CoA → (2E)-tricosenoyl-CoA + H2O  (cytosol)
   Genes: HACD4

10066. MAR02269_EXP_5, EC 4.2.1.134
   3-hydroxytricosanoyl-CoA → (2E)-tricosenoyl-CoA + H2O  (cytosol)
   Genes: HACD2

10067. MAR00309_EXP_3, EC 6.2.1.3
   ATP + CoA + heneicosanoic acid → AMP + heneicosanoyl-CoA + PPi  (cytosol)
   Genes: ACSL3

10068. MAR00309_EXP_4, EC 6.2.1.3
   ATP + CoA + heneicosanoic acid → AMP + heneicosanoyl-CoA + PPi  (cytosol)
   Genes: ACSBG2

10069. MAR00309_EXP_5, EC 6.2.1.3
   ATP + CoA + heneicosanoic acid → AMP + heneicosanoyl-CoA + PPi  (cytosol)
   Genes: SLC27A2

10070. MAR00309_EXP_6, EC 6.2.1.3
   ATP + CoA + heneicosanoic acid → AMP + heneicosanoyl-CoA + PPi  (cytosol)
   Genes: ACSL1

10071. MAR00309_EXP_7, EC 6.2.1.3
   ATP + CoA + heneicosanoic acid → AMP + heneicosanoyl-CoA + PPi  (cytosol)
   Genes: ACSL6

10072. MAR00309_EXP_8, EC 6.2.1.3
   ATP + CoA + heneicosanoic acid → AMP + heneicosanoyl-CoA + PPi  (cytosol)
   Genes: ACSL5

10073. MAR02266_EXP_2, EC 1.3.1.93
   (2E)-heneicosenoyl-CoA + H+ + NADPH → heneicosanoyl-CoA + NADP+  (cytosol)
   Genes: TECRL

10074. MAR02265_EXP_2, EC 4.2.1.134
   3-hydroxyheneicosanoyl-CoA → (2E)-heneicosenoyl-CoA + H2O  (cytosol)
   Genes: HIGD2A

10075. MAR02265_EXP_3, EC 4.2.1.134
   3-hydroxyheneicosanoyl-CoA → (2E)-heneicosenoyl-CoA + H2O  (cytosol)
   Genes: HACD1

10076. MAR02265_EXP_4, EC 4.2.1.134
   3-hydroxyheneicosanoyl-CoA → (2E)-heneicosenoyl-CoA + H2O  (cytosol)
   Genes: HACD4

10077. MAR02265_EXP_5, EC 4.2.1.134
   3-hydroxyheneicosanoyl-CoA → (2E)-heneicosenoyl-CoA + H2O  (cytosol)
   Genes: HACD2

10078. MAR00279_EXP_4, EC 6.2.1.3
   ATP + CoA + nonadecylic acid → AMP + nonadecanoyl-CoA + PPi  (cytosol)
   Genes: ACSBG2

10079. MAR00279_EXP_5, EC 6.2.1.3
   ATP + CoA + nonadecylic acid → AMP + nonadecanoyl-CoA + PPi  (cytosol)
   Genes: SLC27A2

10080. MAR00279_EXP_6, EC 6.2.1.3
   ATP + CoA + nonadecylic acid → AMP + nonadecanoyl-CoA + PPi  (cytosol)
   Genes: ACSL1

10081. MAR00279_EXP_7, EC 6.2.1.3
   ATP + CoA + nonadecylic acid → AMP + nonadecanoyl-CoA + PPi  (cytosol)
   Genes: ACSL6

10082. MAR00279_EXP_8, EC 6.2.1.3
   ATP + CoA + nonadecylic acid → AMP + nonadecanoyl-CoA + PPi  (cytosol)
   Genes: ACSL5

10083. MAR02262_EXP_2, EC 1.3.1.93
   (2E)-nonadecenoyl-CoA + H+ + NADPH → NADP+ + nonadecanoyl-CoA  (cytosol)
   Genes: TECRL

10084. MAR02261_EXP_2, EC 4.2.1.134
   3-hydroxynonadecanoyl-CoA → (2E)-nonadecenoyl-CoA + H2O  (cytosol)
   Genes: HIGD2A

10085. MAR02261_EXP_3, EC 4.2.1.134
   3-hydroxynonadecanoyl-CoA → (2E)-nonadecenoyl-CoA + H2O  (cytosol)
   Genes: HACD1

10086. MAR02261_EXP_4, EC 4.2.1.134
   3-hydroxynonadecanoyl-CoA → (2E)-nonadecenoyl-CoA + H2O  (cytosol)
   Genes: HACD4

10087. MAR02261_EXP_5, EC 4.2.1.134
   3-hydroxynonadecanoyl-CoA → (2E)-nonadecenoyl-CoA + H2O  (cytosol)
   Genes: HACD2

10088. MAR00233_EXP_6, EC 6.2.1.3
   7-palmitoleic acid + ATP + CoA → 7-hexadecenoyl-CoA + AMP + PPi  (cytosol)
   Genes: ACSL1

10089. MAR00233_EXP_7, EC 6.2.1.3
   7-palmitoleic acid + ATP + CoA → 7-hexadecenoyl-CoA + AMP + PPi  (cytosol)
   Genes: ACSL6

10090. MAR00233_EXP_8, EC 6.2.1.3
   7-palmitoleic acid + ATP + CoA → 7-hexadecenoyl-CoA + AMP + PPi  (cytosol)
   Genes: ACSL5

10091. MAR00209_EXP_6, EC 6.2.1.3
   ATP + CoA + physeteric acid → 5-tetradecenoyl-CoA + AMP + PPi  (cytosol)
   Genes: ACSL1

10092. MAR00209_EXP_7, EC 6.2.1.3
   ATP + CoA + physeteric acid → 5-tetradecenoyl-CoA + AMP + PPi  (cytosol)
   Genes: ACSL6

10093. MAR00209_EXP_8, EC 6.2.1.3
   ATP + CoA + physeteric acid → 5-tetradecenoyl-CoA + AMP + PPi  (cytosol)
   Genes: ACSL5

10094. MAR00204_EXP_6, EC 6.2.1.3
   (7Z)-tetradecenoic acid + ATP + CoA → (7Z)-tetradecenoyl-CoA + AMP + PPi  (cytosol)
   Genes: ACSL1

10095. MAR00204_EXP_7, EC 6.2.1.3
   (7Z)-tetradecenoic acid + ATP + CoA → (7Z)-tetradecenoyl-CoA + AMP + PPi  (cytosol)
   Genes: ACSL6

10096. MAR00204_EXP_8, EC 6.2.1.3
   (7Z)-tetradecenoic acid + ATP + CoA → (7Z)-tetradecenoyl-CoA + AMP + PPi  (cytosol)
   Genes: ACSL5

10097. plasmanylcholine 2-acylhydrolase, EC 3.1.1.4
   1-radyl-2-acyl-sn-glycero-3-phosphocholine + H2O → 1-organyl-2-lyso-sn-glycero-3-phosphocholine + H+ + fatty acid pool  (cytosol)
   Genes: PLA2G6

10098. plasmanylcholine 2-acylhydrolase, EC 3.1.1.4
   1-radyl-2-acyl-sn-glycero-3-phosphocholine + H2O → 1-organyl-2-lyso-sn-glycero-3-phosphocholine + H+ + fatty acid pool  (cytosol)
   Genes: PLA2G4E

10099. plasmanylcholine 2-acylhydrolase, EC 3.1.1.4
   1-radyl-2-acyl-sn-glycero-3-phosphocholine + H2O → 1-organyl-2-lyso-sn-glycero-3-phosphocholine + H+ + fatty acid pool  (cytosol)
   Genes: PLA2G2A

10100. plasmanylcholine 2-acylhydrolase, EC 3.1.1.4
   1-radyl-2-acyl-sn-glycero-3-phosphocholine + H2O → 1-organyl-2-lyso-sn-glycero-3-phosphocholine + H+ + fatty acid pool  (cytosol)
   Genes: PLA2G2E

10101. plasmanylcholine 2-acylhydrolase, EC 3.1.1.4
   1-radyl-2-acyl-sn-glycero-3-phosphocholine + H2O → 1-organyl-2-lyso-sn-glycero-3-phosphocholine + H+ + fatty acid pool  (cytosol)
   Genes: PLA2G4B

10102. plasmanylcholine 2-acylhydrolase, EC 3.1.1.4
   1-radyl-2-acyl-sn-glycero-3-phosphocholine + H2O → 1-organyl-2-lyso-sn-glycero-3-phosphocholine + H+ + fatty acid pool  (cytosol)
   Genes: PLA2G3

10103. plasmanylcholine 2-acylhydrolase, EC 3.1.1.4
   1-radyl-2-acyl-sn-glycero-3-phosphocholine + H2O → 1-organyl-2-lyso-sn-glycero-3-phosphocholine + H+ + fatty acid pool  (cytosol)
   Genes: PLA2G4C

10104. plasmanylcholine 2-acylhydrolase, EC 3.1.1.4
   1-radyl-2-acyl-sn-glycero-3-phosphocholine + H2O → 1-organyl-2-lyso-sn-glycero-3-phosphocholine + H+ + fatty acid pool  (cytosol)
   Genes: PLA2G4A

10105. plasmanylcholine 2-acylhydrolase, EC 3.1.1.4
   1-radyl-2-acyl-sn-glycero-3-phosphocholine + H2O → 1-organyl-2-lyso-sn-glycero-3-phosphocholine + H+ + fatty acid pool  (cytosol)
   Genes: PLA2G2D

10106. plasmanylcholine 2-acylhydrolase, EC 3.1.1.4
   1-radyl-2-acyl-sn-glycero-3-phosphocholine + H2O → 1-organyl-2-lyso-sn-glycero-3-phosphocholine + H+ + fatty acid pool  (cytosol)
   Genes: PLA2G12A

10107. plasmanylcholine 2-acylhydrolase, EC 3.1.1.4
   1-radyl-2-acyl-sn-glycero-3-phosphocholine + H2O → 1-organyl-2-lyso-sn-glycero-3-phosphocholine + H+ + fatty acid pool  (cytosol)
   Genes: PLA2G5

10108. plasmanylcholine 2-acylhydrolase, EC 3.1.1.4
   1-radyl-2-acyl-sn-glycero-3-phosphocholine + H2O → 1-organyl-2-lyso-sn-glycero-3-phosphocholine + H+ + fatty acid pool  (cytosol)
   Genes: PLA2G2F

10109. plasmanylcholine 2-acylhydrolase, EC 3.1.1.4
   1-radyl-2-acyl-sn-glycero-3-phosphocholine + H2O → 1-organyl-2-lyso-sn-glycero-3-phosphocholine + H+ + fatty acid pool  (cytosol)
   Genes: PLA2G4D

10110. MAR08522
   1-radyl-2-acyl-sn-glycero-3-phosphocholine + H2O → 1-alkyl-2-lysoglycerol-3-phosphocholine + H+ + fatty acid pool  (cytosol)

10111. MAR07600_EXP_2, EC 2.7.8.2
   1-alkyl-2-acylglycerol + CDP-choline → 1-radyl-2-acyl-sn-glycero-3-phosphocholine + CMP + H+  (cytosol)
   Genes: CEPT1

10112. 3-Hydroxyanthranilate:oxygen 3,4-oxidoreductase (decyclizing), EC 1.13.11.6
   3-hydroxyanthranilate + O2 → 2-amino-3-carboxymuconate semialdehyde + H+  (cytosol)
   Genes: HAAO

10113. 2-Amino-3-carboxymuconate semialdehyde carboxy-lyase, EC 4.1.1.45
   2-amino-3-carboxymuconate semialdehyde + H+ → 2-aminomuconate semialdehyde + CO2  (cytosol)
   Genes: ACMSD

10114. MAR04232
   2-aminomuconate semialdehyde → H+ + H2O + picolinic acid  (cytosol)

10115. (reversible)
   H+ + H2O + picolinic acid → 2-aminomuconate semialdehyde  (cytosol)

10116. 2-Aminomuconate semialdehyde:NAD+ 6-oxidoreductase, EC 1.2.1.32
   2-aminomuconate semialdehyde + H2O + NAD+ → 2-aminomuconate + 2 H+ + NADH  (cytosol)

10117. MAR04235, EC 1.5.1.-
   2-aminomuconate + H2O + NADPH → 2-oxoadipate + NADP+ + NH3  (cytosol)

10118. MAR04250
   2-amino-3-carboxymuconate semialdehyde → H+ + H2O + quinolinate  (cytosol)

10119. dihydrofolate:NAD+ oxidoreductase (reversible), EC 1.5.1.3
   dihydrofolate + NAD+ → folate + NADH  (cytosol)
   Genes: DHFR2

10120. dihydrofolate:NAD+ oxidoreductase, EC 1.5.1.3
   folate + NADH → dihydrofolate + NAD+  (cytosol)
   Genes: DHFR2

10121. dihydrofolate:NAD+ oxidoreductase (reversible), EC 1.5.1.3
   dihydrofolate + NAD+ → folate + NADH  (cytosol)
   Genes: DHFR

10122. dihydrofolate:NAD+ oxidoreductase, EC 1.5.1.3
   folate + NADH → dihydrofolate + NAD+  (cytosol)
   Genes: DHFR

10123. dihydrofolate:NADP+ oxidoreductase (reversible), EC 1.5.1.3
   dihydrofolate + NADP+ → folate + NADPH  (cytosol)
   Genes: DHFR2

10124. dihydrofolate:NADP+ oxidoreductase, EC 1.5.1.3
   folate + NADPH → dihydrofolate + NADP+  (cytosol)
   Genes: DHFR2

10125. dihydrofolate:NADP+ oxidoreductase (reversible), EC 1.5.1.3
   dihydrofolate + NADP+ → folate + NADPH  (cytosol)
   Genes: DHFR

10126. dihydrofolate:NADP+ oxidoreductase, EC 1.5.1.3
   folate + NADPH → dihydrofolate + NADP+  (cytosol)
   Genes: DHFR

10127. MAR00177_EXP_1, EC 6.2.1.2
   ATP + CoA + nonanoic acid → AMP + nonanoyl-CoA + PPi  (cytosol)
   Genes: ACSM3

10128. MAR00177_EXP_2, EC 6.2.1.2
   ATP + CoA + nonanoic acid → AMP + nonanoyl-CoA + PPi  (cytosol)
   Genes: ACSM2B

10129. MAR00177_EXP_3, EC 6.2.1.2
   ATP + CoA + nonanoic acid → AMP + nonanoyl-CoA + PPi  (cytosol)
   Genes: ACSM1

10130. MAR00177_EXP_4, EC 6.2.1.2
   ATP + CoA + nonanoic acid → AMP + nonanoyl-CoA + PPi  (cytosol)
   Genes: ACSM5

10131. MAR00177_EXP_5, EC 6.2.1.2
   ATP + CoA + nonanoic acid → AMP + nonanoyl-CoA + PPi  (cytosol)
   Genes: ACSM2A

10132. MAR00177_EXP_6, EC 6.2.1.2
   ATP + CoA + nonanoic acid → AMP + nonanoyl-CoA + PPi  (cytosol)
   Genes: ACSM4

10133. MAR06739_EXP_1, EC 2.1.1.6
   salsolinol-1-carboxylate + SAM → H+ + SAH + salsoline-1-carboxylate  (cytosol)
   Genes: COMT

10134. MAR06739_EXP_2, EC 2.1.1.6
   salsolinol-1-carboxylate + SAM → H+ + SAH + salsoline-1-carboxylate  (cytosol)
   Genes: LRRC51

10135. MAR06740, EC 4.1.1.28
   salsolinol-1-carboxylate → 1,2-dehydrosalsolinol + CO2 + 2 H+  (cytosol)
   Genes: DDC

10136. MAR06735_EXP_1, EC 2.1.1.6
   salsolinol + SAM → H+ + SAH + salsoline  (cytosol)
   Genes: COMT

10137. MAR06735_EXP_2, EC 2.1.1.6
   salsolinol + SAM → H+ + SAH + salsoline  (cytosol)
   Genes: LRRC51

10138. MAR06736_EXP_1, EC 2.1.1.6
   salsolinol + SAM → H+ + N-methylsalsolinol + SAH  (cytosol)
   Genes: COMT

10139. MAR06736_EXP_2, EC 2.1.1.6
   salsolinol + SAM → H+ + N-methylsalsolinol + SAH  (cytosol)
   Genes: LRRC51

10140. 5,6-dihydrothymine:NAD+ oxidoreductase, EC 1.3.1.2
   H+ + NADH + thymine → dihydrothymine + NAD+  (cytosol)
   Genes: DPYD

10141. (R)-5,6-dihydrothymine amidohydrolase, EC 3.5.2.2
   dihydrothymine + H2O → 3-ureidoisobutyrate + H+  (cytosol)
   Genes: DPYS

10142. (R)-3-ureidoisobutyrate amidohydrolase, EC 3.5.1.6
   3-ureidoisobutyrate + H+ + H2O → CO2 + D-3-amino-isobutanoate + NH3  (cytosol)
   Genes: UPB1

10143. 5,6-Dihydrothymine:NADP+ oxidoreductase, EC 1.3.1.2
   H+ + NADPH + thymine → dihydrothymine + NADP+  (cytosol)
   Genes: DPYD

10144. 5-methylthio-5-deoxy-D-ribose-1-phosphate ketol-isomerase, EC 5.3.1.23
   methylthioribose-1p → S-methyl-5-thio-D-ribulose-1-phosphate  (cytosol)
   Genes: MRI1

10145. S-methyl-5-thio-D-ribulose-1-phosphate hydro-lyase, EC 4.2.1.109
   S-methyl-5-thio-D-ribulose-1-phosphate → 2,3-diketo-5-methylthiopentyl-1-phosphate + H2O  (cytosol)
   Genes: APIP

10146. 2, 3-Diketo-5-Methylthio-1-Phosphopentane Degradation Reaction
   2,3-diketo-5-methylthiopentyl-1-phosphate + H2O + O2 → 4-methylthio-2-oxobutanoic acid + formate + 2 H+ + Pi  (cytosol)

10147. Acireductone Synthase, EC 3.1.3.77
   2,3-diketo-5-methylthiopentyl-1-phosphate + H2O → 1,2-dihydroxy-5-(methylthio)pent-1-en-3-one + Pi  (cytosol)
   Genes: ENOPH1

10148. 1,2-dihydroxy-5-(methylthio)pent-1-en-3-one:oxygen oxidoreductase (formate- and CO-forming), EC 1.13.11.53
   1,2-dihydroxy-5-(methylthio)pent-1-en-3-one + O2 → 3-(methylthio)propionic acid + CO + formate + 2 H+  (cytosol)
   Genes: ADI1

10149. MAR03914, EC 1.14.13.30
   3-(methylthio)propionic acid → Acrylate + Methanethiol  (cytosol)

10150. (reversible), EC 1.14.13.30
   Acrylate + Methanethiol → 3-(methylthio)propionic acid  (cytosol)

10151. Acireductone Dixoygenase 1, EC 1.13.11.54
   1,2-dihydroxy-5-(methylthio)pent-1-en-3-one + O2 → 4-methylthio-2-oxobutanoic acid + formate + 2 H+  (cytosol)
   Genes: ADI1

10152. O-phospho-L-serine phosphohydrolase, EC 3.1.3.3
   3-phosphoserine + H2O → Pi + serine  (cytosol)
   Genes: VPS29

10153. O-phospho-L-serine phosphohydrolase, EC 3.1.3.3
   3-phosphoserine + H2O → Pi + serine  (cytosol)
   Genes: PSPH

10154. citrate hydroxymutase (reversible), EC 4.2.1.3
   isocitrate → citrate  (cytosol)
   Genes: ACO1

10155. acetyl-CoA:oxaloacetate C-acetyltransferase [(pro-S)-carboxymethyl-forming, ADP-phosphorylating], EC 2.3.3.8
   ATP + citrate + CoA → acetyl-CoA + ADP + OAA + Pi  (cytosol)
   Genes: ACLY

10156. citrate hydroxymutase, EC 4.2.1.3
   citrate → isocitrate  (cytosol)
   Genes: ACO1

10157. 3-sulfino-L-alanine carboxy-lyase, EC 4.1.1.15, 4.1.1.29
   3-sulfinoalanine + 2 H+ → CO2 + hypotaurine  (cytosol)
   Genes: GAD1

10158. 3-sulfino-L-alanine carboxy-lyase, EC 4.1.1.15, 4.1.1.29
   3-sulfinoalanine + 2 H+ → CO2 + hypotaurine  (cytosol)
   Genes: GAD2

10159. 3-sulfino-L-alanine carboxy-lyase, EC 4.1.1.15, 4.1.1.29
   3-sulfinoalanine + 2 H+ → CO2 + hypotaurine  (cytosol)
   Genes: CSAD

10160. MAR08063
   2 3-sulfinoalanine + 2 H+ + O2 → 2 L-cysteate  (cytosol)

10161. (reversible), EC 1.1.1.184
   12-oxo-c-LTB3 + H+ + NADPH → 10,11-dihydro-12R-hydroxy-LTC4 + NADP+  (cytosol)
   Genes: DHRS4

10162. MAR01123_EXP_1, EC 1.1.1.184
   10,11-dihydro-12R-hydroxy-LTC4 + NADP+ → 12-oxo-c-LTB3 + H+ + NADPH  (cytosol)
   Genes: DHRS4

10163. (reversible), EC 1.1.1.184
   12-oxo-c-LTB3 + H+ + NADPH → 10,11-dihydro-12R-hydroxy-LTC4 + NADP+  (cytosol)
   Genes: CBR1

10164. MAR01123_EXP_2, EC 1.1.1.184
   10,11-dihydro-12R-hydroxy-LTC4 + NADP+ → 12-oxo-c-LTB3 + H+ + NADPH  (cytosol)
   Genes: CBR1

10165. (reversible), EC 1.1.1.184
   12-oxo-c-LTB3 + H+ + NADPH → 10,11-dihydro-12R-hydroxy-LTC4 + NADP+  (cytosol)
   Genes: CBR3

10166. MAR01123_EXP_3, EC 1.1.1.184
   10,11-dihydro-12R-hydroxy-LTC4 + NADP+ → 12-oxo-c-LTB3 + H+ + NADPH  (cytosol)
   Genes: CBR3

10167. MAR05340_EXP_1, EC 3.5.1.-
   H2O + S-[2-carboxy-1-(1H-imidazol-4-yl)ethyl]-L-cysteine → NH4+ + S-[2-carboxy-1-(1H-imidazol-4-yl)ethyl]-3-thiolactate  (cytosol)
   Genes: SIRT2

10168. MAR05340_EXP_10, EC 3.5.1.-
   H2O + S-[2-carboxy-1-(1H-imidazol-4-yl)ethyl]-L-cysteine → NH4+ + S-[2-carboxy-1-(1H-imidazol-4-yl)ethyl]-3-thiolactate  (cytosol)
   Genes: SIRT3

10169. MAR05340_EXP_11, EC 3.5.1.-
   H2O + S-[2-carboxy-1-(1H-imidazol-4-yl)ethyl]-L-cysteine → NH4+ + S-[2-carboxy-1-(1H-imidazol-4-yl)ethyl]-3-thiolactate  (cytosol)
   Genes: NTAQ1

10170. MAR05340_EXP_12, EC 3.5.1.-
   H2O + S-[2-carboxy-1-(1H-imidazol-4-yl)ethyl]-L-cysteine → NH4+ + S-[2-carboxy-1-(1H-imidazol-4-yl)ethyl]-3-thiolactate  (cytosol)
   Genes: NTAN1

10171. MAR05340_EXP_13, EC 3.5.1.-
   H2O + S-[2-carboxy-1-(1H-imidazol-4-yl)ethyl]-L-cysteine → NH4+ + S-[2-carboxy-1-(1H-imidazol-4-yl)ethyl]-3-thiolactate  (cytosol)
   Genes: MACROD2

10172. MAR05340_EXP_14, EC 3.5.1.-
   H2O + S-[2-carboxy-1-(1H-imidazol-4-yl)ethyl]-L-cysteine → NH4+ + S-[2-carboxy-1-(1H-imidazol-4-yl)ethyl]-3-thiolactate  (cytosol)
   Genes: SIRT7

10173. MAR05340_EXP_2, EC 3.5.1.-
   H2O + S-[2-carboxy-1-(1H-imidazol-4-yl)ethyl]-L-cysteine → NH4+ + S-[2-carboxy-1-(1H-imidazol-4-yl)ethyl]-3-thiolactate  (cytosol)
   Genes: SIRT6

10174. MAR05340_EXP_3, EC 3.5.1.-
   H2O + S-[2-carboxy-1-(1H-imidazol-4-yl)ethyl]-L-cysteine → NH4+ + S-[2-carboxy-1-(1H-imidazol-4-yl)ethyl]-3-thiolactate  (cytosol)
   Genes: ACER3

10175. MAR05340_EXP_4, EC 3.5.1.-
   H2O + S-[2-carboxy-1-(1H-imidazol-4-yl)ethyl]-L-cysteine → NH4+ + S-[2-carboxy-1-(1H-imidazol-4-yl)ethyl]-3-thiolactate  (cytosol)
   Genes: SIRT1

10176. MAR05340_EXP_5, EC 3.5.1.-
   H2O + S-[2-carboxy-1-(1H-imidazol-4-yl)ethyl]-L-cysteine → NH4+ + S-[2-carboxy-1-(1H-imidazol-4-yl)ethyl]-3-thiolactate  (cytosol)
   Genes: SIRT5

10177. MAR05340_EXP_6, EC 3.5.1.-
   H2O + S-[2-carboxy-1-(1H-imidazol-4-yl)ethyl]-L-cysteine → NH4+ + S-[2-carboxy-1-(1H-imidazol-4-yl)ethyl]-3-thiolactate  (cytosol)
   Genes: OARD1

10178. MAR05340_EXP_7, EC 3.5.1.-
   H2O + S-[2-carboxy-1-(1H-imidazol-4-yl)ethyl]-L-cysteine → NH4+ + S-[2-carboxy-1-(1H-imidazol-4-yl)ethyl]-3-thiolactate  (cytosol)
   Genes: ACY3

10179. MAR05340_EXP_8, EC 3.5.1.-
   H2O + S-[2-carboxy-1-(1H-imidazol-4-yl)ethyl]-L-cysteine → NH4+ + S-[2-carboxy-1-(1H-imidazol-4-yl)ethyl]-3-thiolactate  (cytosol)
   Genes: MACROD1

10180. MAR05340_EXP_9, EC 3.5.1.-
   H2O + S-[2-carboxy-1-(1H-imidazol-4-yl)ethyl]-L-cysteine → NH4+ + S-[2-carboxy-1-(1H-imidazol-4-yl)ethyl]-3-thiolactate  (cytosol)
   Genes: NAAA

10181. 1-(1-Alkenyl)-sn-glycero-3-phosphoethanolamine ethanolaminehydrolase, EC 3.1.4.39
   1-(1-alkenyl)-sn-glycero-3-phosphoethanolamine + H+ + H2O → 1-(1-alkenyl)-sn-glycero-3-phosphate + ethanolamine  (cytosol)
   Genes: ENPP2

10182. plasmenylethanolamine 2-acylhydrolase, EC 3.1.1.4
   H2O + O-1-alk-1-enyl-2-acyl-sn-glycero-3-phosphoethanolamine → 1-(1-alkenyl)-sn-glycero-3-phosphoethanolamine + H+ + fatty acid pool  (cytosol)
   Genes: PLA2G6

10183. plasmenylethanolamine 2-acylhydrolase, EC 3.1.1.4
   H2O + O-1-alk-1-enyl-2-acyl-sn-glycero-3-phosphoethanolamine → 1-(1-alkenyl)-sn-glycero-3-phosphoethanolamine + H+ + fatty acid pool  (cytosol)
   Genes: PLA2G4E

10184. plasmenylethanolamine 2-acylhydrolase, EC 3.1.1.4
   H2O + O-1-alk-1-enyl-2-acyl-sn-glycero-3-phosphoethanolamine → 1-(1-alkenyl)-sn-glycero-3-phosphoethanolamine + H+ + fatty acid pool  (cytosol)
   Genes: PLA2G2A

10185. plasmenylethanolamine 2-acylhydrolase, EC 3.1.1.4
   H2O + O-1-alk-1-enyl-2-acyl-sn-glycero-3-phosphoethanolamine → 1-(1-alkenyl)-sn-glycero-3-phosphoethanolamine + H+ + fatty acid pool  (cytosol)
   Genes: PLA2G2E

10186. plasmenylethanolamine 2-acylhydrolase, EC 3.1.1.4
   H2O + O-1-alk-1-enyl-2-acyl-sn-glycero-3-phosphoethanolamine → 1-(1-alkenyl)-sn-glycero-3-phosphoethanolamine + H+ + fatty acid pool  (cytosol)
   Genes: PLA2G4B

10187. plasmenylethanolamine 2-acylhydrolase, EC 3.1.1.4
   H2O + O-1-alk-1-enyl-2-acyl-sn-glycero-3-phosphoethanolamine → 1-(1-alkenyl)-sn-glycero-3-phosphoethanolamine + H+ + fatty acid pool  (cytosol)
   Genes: PLA2G3

10188. plasmenylethanolamine 2-acylhydrolase, EC 3.1.1.4
   H2O + O-1-alk-1-enyl-2-acyl-sn-glycero-3-phosphoethanolamine → 1-(1-alkenyl)-sn-glycero-3-phosphoethanolamine + H+ + fatty acid pool  (cytosol)
   Genes: PLA2G4C

10189. plasmenylethanolamine 2-acylhydrolase, EC 3.1.1.4
   H2O + O-1-alk-1-enyl-2-acyl-sn-glycero-3-phosphoethanolamine → 1-(1-alkenyl)-sn-glycero-3-phosphoethanolamine + H+ + fatty acid pool  (cytosol)
   Genes: PLA2G4A

10190. plasmenylethanolamine 2-acylhydrolase, EC 3.1.1.4
   H2O + O-1-alk-1-enyl-2-acyl-sn-glycero-3-phosphoethanolamine → 1-(1-alkenyl)-sn-glycero-3-phosphoethanolamine + H+ + fatty acid pool  (cytosol)
   Genes: PLA2G2D

10191. plasmenylethanolamine 2-acylhydrolase, EC 3.1.1.4
   H2O + O-1-alk-1-enyl-2-acyl-sn-glycero-3-phosphoethanolamine → 1-(1-alkenyl)-sn-glycero-3-phosphoethanolamine + H+ + fatty acid pool  (cytosol)
   Genes: PLA2G12A

10192. plasmenylethanolamine 2-acylhydrolase, EC 3.1.1.4
   H2O + O-1-alk-1-enyl-2-acyl-sn-glycero-3-phosphoethanolamine → 1-(1-alkenyl)-sn-glycero-3-phosphoethanolamine + H+ + fatty acid pool  (cytosol)
   Genes: PLA2G5

10193. plasmenylethanolamine 2-acylhydrolase, EC 3.1.1.4
   H2O + O-1-alk-1-enyl-2-acyl-sn-glycero-3-phosphoethanolamine → 1-(1-alkenyl)-sn-glycero-3-phosphoethanolamine + H+ + fatty acid pool  (cytosol)
   Genes: PLA2G2F

10194. plasmenylethanolamine 2-acylhydrolase, EC 3.1.1.4
   H2O + O-1-alk-1-enyl-2-acyl-sn-glycero-3-phosphoethanolamine → 1-(1-alkenyl)-sn-glycero-3-phosphoethanolamine + H+ + fatty acid pool  (cytosol)
   Genes: PLA2G4D

10195. (reversible), EC 2.7.8.1
   CMP + H+ + O-1-alk-1-enyl-2-acyl-sn-glycero-3-phosphoethanolamine → 1-alkenyl-2-acylglycerol + CDP-ethanolamine  (cytosol)
   Genes: CEPT1

10196. MAR07604_EXP_1, EC 2.7.8.1
   1-alkenyl-2-acylglycerol + CDP-ethanolamine → CMP + H+ + O-1-alk-1-enyl-2-acyl-sn-glycero-3-phosphoethanolamine  (cytosol)
   Genes: CEPT1

10197. (reversible), EC 2.7.8.1
   CMP + H+ + O-1-alk-1-enyl-2-acyl-sn-glycero-3-phosphoethanolamine → 1-alkenyl-2-acylglycerol + CDP-ethanolamine  (cytosol)
   Genes: SELENOI

10198. MAR07604_EXP_2, EC 2.7.8.1
   1-alkenyl-2-acylglycerol + CDP-ethanolamine → CMP + H+ + O-1-alk-1-enyl-2-acyl-sn-glycero-3-phosphoethanolamine  (cytosol)
   Genes: SELENOI

10199. MAR07605_EXP_1, EC 3.1.4.4
   H2O + O-1-alk-1-enyl-2-acyl-sn-glycero-3-phosphoethanolamine → 2-acyl-1-(1-alkenyl)-sn-glycero-3-phosphate + ethanolamine + H+  (cytosol)
   Genes: PLD1

10200. MAR07605_EXP_2, EC 3.1.4.4
   H2O + O-1-alk-1-enyl-2-acyl-sn-glycero-3-phosphoethanolamine → 2-acyl-1-(1-alkenyl)-sn-glycero-3-phosphate + ethanolamine + H+  (cytosol)
   Genes: PLD2

10201. CDPethanolamine:1-alkyl-2-acylglycerol ethanolaminephosphotransferase, EC 2.7.8.1
   1-alkyl-2-acylglycerol + CDP-ethanolamine → 1-alkyl-2-acylglycerophosphoethanolamine + CMP + H+  (cytosol)
   Genes: SELENOI

10202. 1-Alkyl-2-acyl-sn-glycero-3-phosphate phosphohydrolase, EC 3.1.3.4
   2-acyl-1-alkyl-sn-glycero-3-phosphate + H2O → 1-alkyl-2-acylglycerol + Pi  (cytosol)
   Genes: PLPP3

10203. 1-Alkyl-2-acyl-sn-glycero-3-phosphate phosphohydrolase, EC 3.1.3.4
   2-acyl-1-alkyl-sn-glycero-3-phosphate + H2O → 1-alkyl-2-acylglycerol + Pi  (cytosol)
   Genes: PLPP4

10204. 1-Alkyl-2-acyl-sn-glycero-3-phosphate phosphohydrolase, EC 3.1.3.4
   2-acyl-1-alkyl-sn-glycero-3-phosphate + H2O → 1-alkyl-2-acylglycerol + Pi  (cytosol)
   Genes: LPIN2

10205. 1-Alkyl-2-acyl-sn-glycero-3-phosphate phosphohydrolase, EC 3.1.3.4
   2-acyl-1-alkyl-sn-glycero-3-phosphate + H2O → 1-alkyl-2-acylglycerol + Pi  (cytosol)
   Genes: PLPPR2

10206. 1-Alkyl-2-acyl-sn-glycero-3-phosphate phosphohydrolase, EC 3.1.3.4
   2-acyl-1-alkyl-sn-glycero-3-phosphate + H2O → 1-alkyl-2-acylglycerol + Pi  (cytosol)
   Genes: PLPPR4

10207. 1-Alkyl-2-acyl-sn-glycero-3-phosphate phosphohydrolase, EC 3.1.3.4
   2-acyl-1-alkyl-sn-glycero-3-phosphate + H2O → 1-alkyl-2-acylglycerol + Pi  (cytosol)
   Genes: PLPPR3

10208. 1-Alkyl-2-acyl-sn-glycero-3-phosphate phosphohydrolase, EC 3.1.3.4
   2-acyl-1-alkyl-sn-glycero-3-phosphate + H2O → 1-alkyl-2-acylglycerol + Pi  (cytosol)
   Genes: LPIN3

10209. 1-Alkyl-2-acyl-sn-glycero-3-phosphate phosphohydrolase, EC 3.1.3.4
   2-acyl-1-alkyl-sn-glycero-3-phosphate + H2O → 1-alkyl-2-acylglycerol + Pi  (cytosol)
   Genes: LPIN1

10210. 1-Alkyl-2-acyl-sn-glycero-3-phosphate phosphohydrolase, EC 3.1.3.4
   2-acyl-1-alkyl-sn-glycero-3-phosphate + H2O → 1-alkyl-2-acylglycerol + Pi  (cytosol)
   Genes: PLPP2

10211. 1-Alkyl-2-acyl-sn-glycero-3-phosphate phosphohydrolase, EC 3.1.3.4
   2-acyl-1-alkyl-sn-glycero-3-phosphate + H2O → 1-alkyl-2-acylglycerol + Pi  (cytosol)
   Genes: PLPP5

10212. acyl-CoA:sphingosine N-acyltransferase, EC 2.3.1.24
   ceramide pool + CoA + H+ → sphingosine + acyl-CoA pool  (cytosol)
   Genes: CERS3

10213. acyl-CoA pool formation and breakdown
   acyl-CoA pool → 0.0004 (10Z)-heptadecenoyl-CoA + 0.0004 (11Z)-docosenoyl-CoA + 0.0004 (11Z)-eicosenoyl-CoA + 0.0004 (11Z,14Z)-eicosadienoyl-CoA + 0.0004 (11Z,14Z,17Z)-eicosatrienoyl-CoA + 0.0004 (13Z)-docosenoyl-CoA + 0.0004 (13Z)-eicosenoyl-CoA + 0.0004 (13Z)-octadecenoyl-CoA + 0.0004 (13Z,16Z)-docosadienoyl-CoA + 0.0004 (15Z)-tetracosenoyl-CoA + 0.0038 (4Z,7Z,10Z,13Z,16Z)-docosapentaenoyl-CoA + 0.0278 (4Z,7Z,10Z,13Z,16Z,19Z)-docosahexaenoyl-CoA + 0.0004 (5Z,8Z,11Z)-eicosatrienoyl-CoA + 0.0116 (5Z,8Z,11Z,14Z,17Z)-eicosapentaenoyl-CoA + 0.0004 (6Z,9Z)-octadecadienoyl-CoA + 0.0025 (6Z,9Z,12Z,15Z)-octadecatetraenoyl-CoA + 0.0004 (6Z,9Z,12Z,15Z,18Z)-tetracosapentaenoyl-CoA + 0.0004 (6Z,9Z,12Z,15Z,18Z,21Z)-tetracosahexaenoyl-CoA + 0.0004 (7Z)-octadecenoyl-CoA + 0.0004 (7Z)-tetradecenoyl-CoA + 0.0014 (7Z,10Z,13Z,16Z)-docosatetraenoyl-CoA + 0.0059 (7Z,10Z,13Z,16Z,19Z)-docosapentaenoyl-CoA + 0.0004 (8Z,11Z)-eicosadienoyl-CoA + 0.0115 (8Z,11Z,14Z,17Z)-eicosatetraenoyl-CoA + 0.0004 (9E)-octadecenoyl-CoA + 0.0004 (9E)-tetradecenoyl-CoA + 0.0004 (9Z,12Z,15Z,18Z)-tetracosatetraenoyl-CoA + 0.0004 (9Z,12Z,15Z,18Z,21Z)-tetracosapentaenoyl-CoA + 0.0004 10,13,16,19-docosatetraenoyl-CoA + 0.0004 10,13,16-docosatrienoyl-CoA + 0.0004 12,15,18,21-tetracosatetraenoyl-CoA + 0.0004 13,16,19-docosatrienoyl-CoA + 0.0004 5-tetradecenoyl-CoA + 0.0004 7-hexadecenoyl-CoA + 0.0004 9-eicosenoyl-CoA + 0.0004 9-heptadecenoyl-CoA + 0.1083 arachidonyl-CoA + 0.025 cis-vaccenoyl-CoA + 0.0215 dihomo-gamma-linolenoyl-CoA + 0.0004 docosanoyl-CoA + 0.0004 eicosanoyl-CoA + 0.0029 gamma-linolenoyl-CoA + 0.0004 heneicosanoyl-CoA + 0.0004 heptadecanoyl-CoA + 0.0004 hexacosanoyl-CoA + 0.0004 hexacosenoyl-CoA + 0.0004 lauroyl-CoA + 0.0084 linolenoyl-CoA + 0.1915 linoleoyl-CoA + 0.0133 myristoyl-CoA + 0.0004 nonadecanoyl-CoA + 0.1545 oleoyl-CoA + 0.0219 palmitoleoyl-CoA + 0.222 palmitoyl-CoA + 0.0004 pentadecanoyl-CoA + 0.1498 stearoyl-CoA + 0.0004 tetracosanoyl-CoA + 0.0004 tricosanoyl-CoA + 0.0004 tridecanoyl-CoA  (cytosol)

10214. Fatty Acyl Coenzyme A Desaturase (N-C18:2CoA -> N-C18:3CoA), EC 1.14.19.1
   H+ + linolenoyl-CoA + NADH + O2 → (6Z,9Z,12Z,15Z)-octadecatetraenoyl-CoA + 2 H2O + NAD+  (cytosol)
   Genes: FADS2

10215. Linolenoyl-CoA hydrolase, EC 3.1.2.2
   H2O + linolenoyl-CoA → CoA + H+ + linolenate  (cytosol)
   Genes: ACOT1

10216. MAR00349_EXP_1, EC 6.2.1.3
   ATP + CoA + linolenate → AMP + linolenoyl-CoA + PPi  (cytosol)
   Genes: ACSL4

10217. Linolenoyl-CoA hydrolase, EC 3.1.2.2
   H2O + linolenoyl-CoA → CoA + H+ + linolenate  (cytosol)
   Genes: ACOT7

10218. MAR00349_EXP_2, EC 6.2.1.3
   ATP + CoA + linolenate → AMP + linolenoyl-CoA + PPi  (cytosol)
   Genes: ACSBG1

10219. Linolenoyl-CoA hydrolase, EC 3.1.2.2
   H2O + linolenoyl-CoA → CoA + H+ + linolenate  (cytosol)
   Genes: BAAT

10220. MAR00349_EXP_3, EC 6.2.1.3
   ATP + CoA + linolenate → AMP + linolenoyl-CoA + PPi  (cytosol)
   Genes: ACSL3

10221. MAR02472_EXP_1, EC 1.14.19.-
   H+ + linolenoyl-CoA + NADPH + O2 → (6Z,9Z,12Z,15Z)-octadecatetraenoyl-CoA + 2 H2O + NADP+  (cytosol)
   Genes: FADS2

10222. MAR02472_EXP_2, EC 1.14.19.-
   H+ + linolenoyl-CoA + NADPH + O2 → (6Z,9Z,12Z,15Z)-octadecatetraenoyl-CoA + 2 H2O + NADP+  (cytosol)
   Genes: FADS1

10223. MAR02472_EXP_3, EC 1.14.19.-
   H+ + linolenoyl-CoA + NADPH + O2 → (6Z,9Z,12Z,15Z)-octadecatetraenoyl-CoA + 2 H2O + NADP+  (cytosol)
   Genes: FADS3

10224. MAR00349_EXP_4, EC 6.2.1.3
   ATP + CoA + linolenate → AMP + linolenoyl-CoA + PPi  (cytosol)
   Genes: ACSBG2

10225. MAR00349_EXP_5, EC 6.2.1.3
   ATP + CoA + linolenate → AMP + linolenoyl-CoA + PPi  (cytosol)
   Genes: SLC27A2

10226. MAR00349_EXP_6, EC 6.2.1.3
   ATP + CoA + linolenate → AMP + linolenoyl-CoA + PPi  (cytosol)
   Genes: ACSL1

10227. MAR00349_EXP_7, EC 6.2.1.3
   ATP + CoA + linolenate → AMP + linolenoyl-CoA + PPi  (cytosol)
   Genes: ACSL6

10228. MAR00349_EXP_8, EC 6.2.1.3
   ATP + CoA + linolenate → AMP + linolenoyl-CoA + PPi  (cytosol)
   Genes: ACSL5

10229. acyl-CoA:sphingosine N-acyltransferase, EC 2.3.1.24
   ceramide pool + CoA + H+ → sphingosine + acyl-CoA pool  (cytosol)
   Genes: CERS6

10230. acyl-CoA:sphingosine N-acyltransferase, EC 2.3.1.24
   ceramide pool + CoA + H+ → sphingosine + acyl-CoA pool  (cytosol)
   Genes: CERS1

10231. ATP:ceramide 1-phosphotransferase, EC 2.7.1.138
   ATP + ceramide pool → ADP + ceramide-1P pool + H+  (cytosol)
   Genes: CERK

10232. 3-sn-phosphatidate phosphohydrolase, EC 3.1.3.4
   ceramide-1P pool + H2O → ceramide pool + Pi  (cytosol)
   Genes: PLPP1

10233. 3-sn-phosphatidate phosphohydrolase, EC 3.1.3.4
   ceramide-1P pool + H2O → ceramide pool + Pi  (cytosol)
   Genes: PLPP3

10234. 3-sn-phosphatidate phosphohydrolase, EC 3.1.3.4
   ceramide-1P pool + H2O → ceramide pool + Pi  (cytosol)
   Genes: PLPP4

10235. 3-sn-phosphatidate phosphohydrolase, EC 3.1.3.4
   ceramide-1P pool + H2O → ceramide pool + Pi  (cytosol)
   Genes: LPIN2

10236. 3-sn-phosphatidate phosphohydrolase, EC 3.1.3.4
   ceramide-1P pool + H2O → ceramide pool + Pi  (cytosol)
   Genes: PLPPR2

10237. 3-sn-phosphatidate phosphohydrolase, EC 3.1.3.4
   ceramide-1P pool + H2O → ceramide pool + Pi  (cytosol)
   Genes: PLPPR4

10238. 3-sn-phosphatidate phosphohydrolase, EC 3.1.3.4
   ceramide-1P pool + H2O → ceramide pool + Pi  (cytosol)
   Genes: PLPPR3

10239. 3-sn-phosphatidate phosphohydrolase, EC 3.1.3.4
   ceramide-1P pool + H2O → ceramide pool + Pi  (cytosol)
   Genes: LPIN3

10240. 3-sn-phosphatidate phosphohydrolase, EC 3.1.3.4
   ceramide-1P pool + H2O → ceramide pool + Pi  (cytosol)
   Genes: LPIN1

10241. 3-sn-phosphatidate phosphohydrolase, EC 3.1.3.4
   ceramide-1P pool + H2O → ceramide pool + Pi  (cytosol)
   Genes: PLPP2

10242. 3-sn-phosphatidate phosphohydrolase, EC 3.1.3.4
   ceramide-1P pool + H2O → ceramide pool + Pi  (cytosol)
   Genes: PLPP5

10243. MAR08219_EXP_2
   dihydroceramide pool + NADP+ → ceramide pool + H+ + NADPH  (cytosol)
   Genes: DEGS2

10244. MAR08220_EXP_1
   dihydroceramide pool + FAD → ceramide pool + FADH2  (cytosol)
   Genes: DEGS1

10245. MAR08220_EXP_2
   dihydroceramide pool + FAD → ceramide pool + FADH2  (cytosol)
   Genes: DEGS2

10246. Sphingolipid C-4 Hydroxylase (Des2)
   dihydroceramide pool + H+ + NADPH + O2 → H2O + NADP+ + Phytoceramide  (cytosol)
   Genes: DEGS2

10247. D-Glucosyl-N-acylsphingosine glucohydrolase, EC 3.2.1.45
   glucosylceramide pool + H2O → ceramide pool + glucose  (cytosol)
   Genes: GBA1

10248. D-Glucosyl-N-acylsphingosine glucohydrolase, EC 3.2.1.45
   glucosylceramide pool + H2O → ceramide pool + glucose  (cytosol)
   Genes: GBA3

10249. 3-sn-phosphatidate phosphohydrolase, EC 3.1.3.4
   H2O + sphingosine-1-phosphate → Pi + sphingosine  (cytosol)
   Genes: LPIN1

10250. 3-sn-phosphatidate phosphohydrolase, EC 3.1.3.4
   H2O + sphingosine-1-phosphate → Pi + sphingosine  (cytosol)
   Genes: PLPP2

10251. 3-sn-phosphatidate phosphohydrolase, EC 3.1.3.4
   H2O + sphingosine-1-phosphate → Pi + sphingosine  (cytosol)
   Genes: PLPP3

10252. sphingosine-1-phosphate palmitaldehyde-lyase (phosphoethanolamine-forming), EC 4.1.2.27
   sphingosine-1-phosphate → ethanolamine-phosphate + hexadecenal  (cytosol)
   Genes: SGPL1

10253. hexadecanal:NADP+ delta2-oxidoreductase, EC 1.3.1.27
   H+ + hexadecenal + NADPH → hexadecanal + NADP+  (cytosol)

10254. MAR20047, EC 1.2.1.3
   H2O + hexadecenal + NAD+ → 2 H+ + NADH + (E)-hexadec-2-enoate  (cytosol)
   Genes: ALDH3A2

10255. Sphingomyelin cholinephosphohydrolase, EC 3.1.4.12
   H2O + SM pool → ceramide pool + H+ + phosphocholine  (cytosol)
   Genes: SMPD3

10256. Sphingomyelin cholinephosphohydrolase, EC 3.1.4.12
   H2O + SM pool → ceramide pool + H+ + phosphocholine  (cytosol)
   Genes: SMPD2